Vitamin B6 metabolism in Streptococcus mitis SK569
Subsystem of AGORA2 Streptococcus mitis SK569, a genome-scale metabolic model of Streptococcus mitis SK569, version 2.01. It holds 9 reactions and 10 genes.

1. 4-Hydroxy-L-threonine synthase, EC 4.2.3.1
   H2O + O-Phospho-4-hydroxy-L-threonine -> 4-Hydroxy-L-threonine + phosphate  (cytosol)
   Genes: HMPREF9959_RS06225 or WP_000177116.1

2. Erythrose 4-phosphate dehydrogenase, EC 1.2.1.72
   D-Erythrose 4-phosphate + H2O + NAD+ <-> 4-Phospho-D-erythronate + 2 H+ + NADH  (cytosol)
   Genes: 1035187.4.693.peg

3. NAD-dependent threonine 4-phosphate dehydrogenase, EC 1.1.1.262
   NAD+ + O-Phospho-4-hydroxy-L-threonine <-> 2-Amino-3-oxo-4-phosphonooxybutyrate + H+ + NADH  (cytosol)
   Genes: 1035187.4.1107_6.peg

4. 4-hydroxythreonine-4-phosphate dehydrogenase, EC 1.1.1.262
   2-Amino-3-oxo-4-phosphonooxybutyrate + H+ -> 3-Amino-2-oxopropyl phosphate + CO2  (cytosol)
   Genes: HMPREF9959_RS08450

5. 4-(phosphonooxy)threonine:NAD oxidoreductase
   NAD+ + O-Phospho-4-hydroxy-L-threonine <-> 3-Amino-2-oxopropyl phosphate + CO2 + NADH  (cytosol)
   Genes: HMPREF9959_RS08450

6. Pyridoxine biosynthesis glutamine amidotransferase, EC 2.4.2.-
   Glyceraldehyde 3-phosphate + L-glutamine + D-ribulose 5-phosphate(2-) -> L-glutamate + 3 H2O + H+ + phosphate + Pyridoxal 5-phosphate  (cytosol)
   Genes: HMPREF9959_RS08010 or HMPREF9959_RS08005

7. Pyridoxamine Kinase, EC 2.7.1.35
   ATP + Pyridoxamine -> ADP + H+ + Pyridoxamine 5-phosphate  (cytosol)
   Genes: WP_000692423.1 or HMPREF9959_RS04780

8. Pyridoxal Kinase, EC 2.7.1.35
   ATP + Pyridoxal -> ADP + H+ + Pyridoxal 5-phosphate  (cytosol)
   Genes: 1035187.4.852_12.peg

9. Pyridoxine Kinase, EC 2.7.1.35
   ATP + Pyridoxine -> ADP + H+ + Pyridoxine 5-phosphate  (cytosol)
   Genes: WP_000692423.1 or HMPREF9959_RS04780